TCA cycle in an organism or community that the file does not name
Subsystem of SRR9220590.asm1 (Gibbons-Lab/2021_microbiome_course_data), a genome-scale metabolic model of an organism or community that the file does not name. It holds 4 reactions and 3 genes.
The model file names no subsystems; reactions are grouped by the subsystem or pathway that their identifiers have in BiGG, VMH, KEGG or MetaCyc, so a group may be only a fragment of its pathway.

1. FRD5, EC 1.3.99.1
   Fumarate + Menaquinol 6 → Menaquinone 6 + Succinate  (cytosol)
   MetaNetX MNXR99640

2. Pyruvate carboxylase (PC), EC 6.4.1.1
   ATP + Bicarbonate + Pyruvate → ADP + H+ + Oxaloacetate + Phosphate  (cytosol)
   Genes: k141_62_57 or (k141_4_58 and k141_62_57)
   Rhea 20844, 20845; KEGG R00344; MetaNetX MNXR102391

3. Pyruvate dehydrogenase (dihydrolipoamide dehydrogenase) reversible (PDHcr), EC 1.8.1.4
   Dihydrolipoamide + Nicotinamide adenine dinucleotide → H+ + Lipoamide + Nicotinamide adenine dinucleotide - reduced  (cytosol)
   Genes: k141_86_64
   Rhea 33059, 33060; KEGG R01698; MetaNetX MNXR100066

4. Oxoglutarate dehydrogenase (lipoamide) (AKGDa), EC 1.2.4.2
   2-Oxoglutarate + H+ + Lipoamide ⇌ CO2 + S Succinyldihydrolipoamide  (cytosol)
   MetaNetX MNXR95657

Genes: k141_62_57, k141_4_58, k141_86_64